One subsystem of AGORA2 Clostridioides difficile QCD 63q42, a genome-scale metabolic model of Clostridioides difficile QCD 63q42, version 2.01: 175 reactions and 52 genes (part 2 of 2).

88. isotetradecanoyl-CDPdiacylglycerolsn-glycerol-3-phosphate 3-phosphatidyltransferase, EC 2.7.8.5
   CDP-1,2-diisotetradecanoylglycerol (12-methyl-tridecanoyl, iso-C14) + Glycerol 3-phosphate => CMP + H+ + Phosphatidylglycerophosphate (12-methyltridecanoyl, iso-C14)  (cytosol)
   Genes: QAB_RS0208335 or WP_009889106.1
   MetaNetX MNXR28718

89. isotetradecanoyl-Phosphatidylglycerophosphate phosphohydrolase, EC 3.1.3.27
   H2O + Phosphatidylglycerophosphate (12-methyltridecanoyl, iso-C14) => Phosphatidylglycerol (12-methyltridecanoyl, iso-C14) + phosphate  (cytosol)
   Genes: QAB_RS0215900
   MetaNetX MNXR28724

90. isopentadecanoyl-glycerol-3-phosphate O-acyltransferase, EC 2.3.1.15
   Glycerol 3-phosphate + H+ + fa3coa,Iso-C15:0 CoA Isopentadecanoyl-CoA => 1-isopentadecanoyl-sn-glycerol 3-phosphate (13-methyl-tetradecanoyl, iso-C15) + CoA  (cytosol)
   Genes: plsY or (QAB_RS0207560 and QAB_RS0215605)
   MetaNetX MNXR28665

91. isopentadecanoyl-1-acylglycerol-3-phosphate O-acyltransferase, EC 2.3.1.51
   1-isopentadecanoyl-sn-glycerol 3-phosphate (13-methyl-tetradecanoyl, iso-C15) + fa3coa,Iso-C15:0 CoA Isopentadecanoyl-CoA => CoA + H+ + 1,2-diisopentadecanoyl-sn-glycerol 3-phosphate (13-methyl-tetradecanoyl, iso-C15)  (cytosol)
   Genes: WP_009896862.1 or QAB_RS0211560 or QAB_RS0210865 or WP_050759262.1
   MetaNetX MNXR28674

92. isopentadecanoyl-phosphatidate cytidylyltransferase, EC 2.7.7.41
   CTP + H+ + 1,2-diisopentadecanoyl-sn-glycerol 3-phosphate (13-methyl-tetradecanoyl, iso-C15) => CDP-1,2-diisopentadecanoylglycerol (13-methyl-tetradecanoyl, iso-C15) + Diphosphate  (cytosol)
   Genes: QAB_RS0212980 or KNZ77_RS10455
   MetaNetX MNXR80504

93. isopentadecanoyl-CDPdiacylglycerolsn-glycerol-3-phosphate 3-phosphatidyltransferase, EC 2.7.8.5
   CDP-1,2-diisopentadecanoylglycerol (13-methyl-tetradecanoyl, iso-C15) + Glycerol 3-phosphate => CMP + H+ + Phosphatidylglycerophosphate (13-methyltetradecanoyl, iso-C15)  (cytosol)
   Genes: WP_009889106.1 or QAB_RS0208335
   MetaNetX MNXR28719

94. isopentadecanoyl-Phosphatidylglycerophosphate phosphohydrolase, EC 3.1.3.27
   H2O + Phosphatidylglycerophosphate (13-methyltetradecanoyl, iso-C15) => Phosphatidylglycerol (13-methyltetradecanoyl, iso-C15) + phosphate  (cytosol)
   Genes: QAB_RS0215900
   MetaNetX MNXR28725

95. isohexadecanoyl-glycerol-3-phosphate O-acyltransferase, EC 2.3.1.15
   Glycerol 3-phosphate + H+ + fa6coa,Iso-C16:0 CoA Isohexadecanoyl-CoA => 1-isohexadecanoyl-sn-glycerol 3-phosphate (14-methyl-pentadecanoyl, iso-C16) + CoA  (cytosol)
   Genes: plsY or (QAB_RS0207560 and QAB_RS0215605)
   MetaNetX MNXR28667

96. isohexadecanoyl-1-acylglycerol-3-phosphate O-acyltransferase, EC 2.3.1.51
   1-isohexadecanoyl-sn-glycerol 3-phosphate (14-methyl-pentadecanoyl, iso-C16) + fa6coa,Iso-C16:0 CoA Isohexadecanoyl-CoA => CoA + H+ + 1,2-diisohexadecanoyl-sn-glycerol 3-phosphate (14-methyl-pentadecanoyl, iso-C16)  (cytosol)
   Genes: WP_009896862.1 or QAB_RS0210865 or QAB_RS0211560 or WP_050759262.1
   MetaNetX MNXR28676

97. isohexadecanoyl-phosphatidate cytidylyltransferase, EC 2.7.7.41
   CTP + H+ + 1,2-diisohexadecanoyl-sn-glycerol 3-phosphate (14-methyl-pentadecanoyl, iso-C16) => CDP-1,2-diisohexadecanoylglycerol (14-methyl-pentadecanoyl, iso-C16) + Diphosphate  (cytosol)
   Genes: KNZ77_RS10455 or QAB_RS0212980
   MetaNetX MNXR80506

98. isohexadecanoyl-CDPdiacylglycerolsn-glycerol-3-phosphate 3-phosphatidyltransferase, EC 2.7.8.5
   CDP-1,2-diisohexadecanoylglycerol (14-methyl-pentadecanoyl, iso-C16) + Glycerol 3-phosphate => CMP + H+ + Phosphatidylglycerophosphate (14-methylpentadecanoyl, iso-C16)  (cytosol)
   Genes: WP_009889106.1 or QAB_RS0208335
   MetaNetX MNXR28721

99. isohexadecanoyl-Phosphatidylglycerophosphate phosphohydrolase, EC 3.1.3.27
   H2O + Phosphatidylglycerophosphate (14-methylpentadecanoyl, iso-C16) => Phosphatidylglycerol (14-methylpentadecanoyl, iso-C16) + phosphate  (cytosol)
   Genes: QAB_RS0215900
   MetaNetX MNXR28727

100. isoheptadecanoyl-glycerol-3-phosphate O-acyltransferase, EC 2.3.1.15
   Glycerol 3-phosphate + fa11coa, Iso-C17:0 CoA Isoheptadecanoyl-CoA => 1-isoheptadecanoyl-sn-glycerol 3-phosphate (15-methyl-hexadecanoyl, iso-C17) + CoA  (cytosol)
   Genes: plsY or (QAB_RS0207560 and QAB_RS0215605)
   MetaNetX MNXR28662

101. isoheptadecanoyl-1-acylglycerol-3-phosphate O-acyltransferase, EC 2.3.1.51
   1-isoheptadecanoyl-sn-glycerol 3-phosphate (15-methyl-hexadecanoyl, iso-C17) + fa11coa, Iso-C17:0 CoA Isoheptadecanoyl-CoA => CoA + 1,2-diisoheptadecanoyl-sn-glycerol 3-phosphate (15-methyl-hexadecanoyl, iso-C17)  (cytosol)
   Genes: WP_050759262.1 or QAB_RS0211560 or QAB_RS0210865 or WP_009896862.1
   MetaNetX MNXR28672

102. isoheptadecanoyl-phosphatidate cytidylyltransferase, EC 2.7.7.41
   CTP + H+ + 1,2-diisoheptadecanoyl-sn-glycerol 3-phosphate (15-methyl-hexadecanoyl, iso-C17) => CDP-1,2-diisoheptadecanoylglycerol (15-methyl-hexadecanoyl, iso-C17) + Diphosphate  (cytosol)
   Genes: KNZ77_RS10455 or QAB_RS0212980
   MetaNetX MNXR80501

103. isoheptadecanoyl-CDPdiacylglycerolsn-glycerol-3-phosphate 3-phosphatidyltransferase, EC 2.7.8.5
   CDP-1,2-diisoheptadecanoylglycerol (15-methyl-hexadecanoyl, iso-C17) + Glycerol 3-phosphate => CMP + H+ + Phosphatidylglycerophosphate (15-methyl-hexadecanoyl, iso-C17)  (cytosol)
   Genes: QAB_RS0208335 or WP_009889106.1
   MetaNetX MNXR28716

104. isoheptadecanoyl-Phosphatidylglycerophosphate phosphohydrolase, EC 3.1.3.27
   H2O + Phosphatidylglycerophosphate (15-methyl-hexadecanoyl, iso-C17) => Phosphatidylglycerol (15-methyl-hexadecanoyl, iso-C17) + phosphate  (cytosol)
   Genes: QAB_RS0215900
   MetaNetX MNXR28722

105. isoheptadecanoyl-CDPdiacylglycerol-serine O-phosphatidyltransferase, EC 2.7.8.8
   CDP-1,2-diisoheptadecanoylglycerol (15-methyl-hexadecanoyl, iso-C17) + L-serine => CMP + H+ + Phosphatidylserine (15-methyl-hexadecanoyl, iso-C17)  (cytosol)
   MetaNetX MNXR28683

106. isoheptadecanoyl-phosphatidylserine decarboxylase, EC 4.1.1.65
   H+ + Phosphatidylserine (15-methyl-hexadecanoyl, iso-C17) => CO2 + Phosphatidylethanolamine (15-methyl-hexadecanoyl, iso-C17)  (cytosol)
   MetaNetX MNXR28689

107. glycerol-3-phosphate cytidylyltransferase, EC 2.7.7.39
   CTP + Glycerol 3-phosphate + H+ => CDPglycerol + Diphosphate  (cytosol)
   MetaNetX MNXR99874

108. Glycerol-3-Phosphate Dehydrogenase (NAD), EC 1.1.1.94
   Glycerol 3-phosphate + NAD+ <=> Dihydroxyacetone phosphate + H+ + NADH  (cytosol)
   Genes: QAB_RS0215600 or QAB_RS0215600
   MetaNetX MNXR2438

109. Acyl-CoA:glycerone-phosphate O-acyltransferase
   Acyl coenzyme A + Dihydroxyacetone phosphate <=> 1-acylglycerone 3-phosphate(2-) + CoA + H+  (cytosol)
   Genes: QAB_RS0211600 or KNZ77_RS09025

110. glycerol-3-phosphate dehydrogenase (NADP), EC 1.1.1.94
   Glycerol 3-phosphate + NADP+ => Dihydroxyacetone phosphate + H+ + NADPH  (cytosol)
   Genes: QAB_RS0215600 or QAB_RS0215600
   Rhea 11099; KEGG R00844; MetaNetX MNXR99877

111. glycerol-3-phosphate dehydrogenase (ubiquinone-8), EC 1.1.99.5
   Glycerol 3-phosphate + Ubiquinone-8 => Dihydroxyacetone phosphate + Ubiquinol-8  (cytosol)
   Genes: WP_009897815.1
   MetaNetX MNXR69074

112. glycerol 3 phosphate dehydrogenase FAD irreversible
   FAD + Glycerol 3-phosphate => Dihydroxyacetone phosphate + FADH2  (cytosol)
   Genes: WP_009897815.1

113. anteisopentadecanoyl-UDP-glucosyltransferase (monoglucosyl)
   1,2-Dianteisopentadecanoyl-sn-glycerol + UDPglucose <=> H+ + Monoglucosyl-1,2 dianteisopentadecanoylglycerol + UDP  (cytosol)
   Genes: QAB_RS0216085
   MetaNetX MNXR80532

114. anteisopentadecanoyl-UDP-glucosyltransferase (diglucosyl)
   Monoglucosyl-1,2 dianteisopentadecanoylglycerol + UDPglucose <=> Diglucosyl-1,2 dianteisopentadecanoylglycerol + H+ + UDP  (cytosol)
   Genes: QAB_RS0216085
   MetaNetX MNXR80523

115. Choline Phosphate Cytididyltransferase, EC 2.7.7.15
   choline phosphate(1-) + CTP + H+ => CDPcholine + Diphosphate  (cytosol)
   Genes: WP_032509183.1
   Rhea 19000; KEGG R01890; MetaNetX MNXR96686

116. CDPcholine:1-alkenyl-2-acylglycerol cholinephosphotransferase
   1-Alkenyl-2-acylglycerol + CDPcholine <=> Choline plasmalogen + CMP + H+  (cytosol)
   Genes: cobS

117. Choline-Phosphate Cytidylyltransferase, EC 2.7.7.15
   CTP + H+ + N-Trimethyl-2-aminoethylphosphonate => CMP-N-trimethyl-2-aminoethylphosphonate + Diphosphate  (cytosol)
   Genes: WP_032509183.1

118. diacylglycerol kinase (n-C12:0), EC 2.7.1.107
   1,2-Diacyl-sn-glycerol (didodecanoyl, n-C12:0) + ATP => ADP + H+ + 1,2-didodecanoyl-sn-glycerol 3-phosphate  (cytosol)
   Genes: KNZ77_RS11990 or QAB_RS0214590
   MetaNetX MNXR94179

119. diacylglycerol kinase (n-C14:0), EC 2.7.1.107
   1,2-Diacyl-sn-glycerol (ditetradecanoyl, n-C14:0) + ATP => ADP + H+ + 1,2-ditetradecanoyl-sn-glycerol 3-phosphate  (cytosol)
   Genes: QAB_RS0214590 or KNZ77_RS11990
   MetaNetX MNXR94180

120. diacylglycerol kinase (n-C14:1), EC 2.7.1.107
   1,2-Diacyl-sn-glycerol (ditetradec-7-enoyl, n-C14:1) + ATP => ADP + H+ + 1,2-ditetradec-7-enoyl-sn-glycerol 3-phosphate  (cytosol)
   Genes: KNZ77_RS11990 or QAB_RS0214590
   MetaNetX MNXR94181

121. diacylglycerol kinase (n-C16:0), EC 2.7.1.107
   1,2-Diacyl-sn-glycerol (dihexadecanoyl, n-C16:0) + ATP => ADP + H+ + 1,2-dihexadecanoyl-sn-glycerol 3-phosphate  (cytosol)
   Genes: QAB_RS0214590 or KNZ77_RS11990
   MetaNetX MNXR82117

122. diacylglycerol kinase (n-C16:1), EC 2.7.1.107
   1,2-Diacyl-sn-glycerol (dihexadec-9-enoyl, n-C16:1) + ATP => ADP + H+ + 1,2-dihexadec-9-enoyl-sn-glycerol 3-phosphate  (cytosol)
   Genes: KNZ77_RS11990 or QAB_RS0214590
   MetaNetX MNXR94182

123. diacylglycerol kinase (n-C18:0), EC 2.7.1.107
   1,2-Diacyl-sn-glycerol (dioctadecanoyl, n-C18:0) + ATP => ADP + H+ + 1,2-dioctadecanoyl-sn-glycerol 3-phosphate  (cytosol)
   Genes: KNZ77_RS11990 or QAB_RS0214590
   MetaNetX MNXR94183

124. diacylglycerol kinase (n-C18:1), EC 2.7.1.107
   1,2-Diacyl-sn-glycerol (dioctadec-11-enoyl, n-C18:1) + ATP => ADP + H+ + 1,2-dioctadec-11-enoyl-sn-glycerol 3-phosphate  (cytosol)
   Genes: QAB_RS0214590 or KNZ77_RS11990
   MetaNetX MNXR94184

125. Ethanolamine-Phosphate Cytidylyltransferase, EC 2.7.7.14
   (2-Aminoethyl)phosphonate + CTP + H+ => CMP-2-aminoethylphosphonate + Diphosphate  (cytosol)
   Genes: QAB_RS0215030

126. Glycerophosphodiester Phosphodiesterase (Glycerophosphocholine), EC 3.1.4.2, 3.1.4.46
   sn-Glycero-3-phosphocholine + H2O => Choline + Glycerol 3-phosphate + H+  (cytosol)
   Genes: WP_009896309.1 or WP_009896811.1 or QAB_RS0210575 or QAB_RS0208705
   Rhea 16064; KEGG R01030; MetaNetX MNXR100410

127. Choline dehydrogenase (NADP)
   Choline + NADP+ <=> betaine aldehyde + H+ + NADPH  (cytosol)
   Genes: WP_009898196.1 or QAB_RS0204135 or QAB_RS22090 or QAB_RS0217750 or KNZ77_RS09250 or QAB_RS0217000 or QAB_RS0217200 or WP_009895359.1 or QAB_RS0214065 or KNZ77_RS15350

128. anteisoheptadecanoyl-Diacylglycerol kinase, EC 2.7.1.107
   1,2-Dianteisoheptadecanoyl-sn-glycerol + ATP => ADP + H+ + 1,2-dianteisoheptadecanoyl-sn-glycerol 3-phosphate (14-methyl-hexadecanoyl, anteiso-C17)  (cytosol)
   Genes: QAB_RS0214590 or KNZ77_RS11990
   MetaNetX MNXR28711

129. anteisopentadecanoyl-Diacylglycerol kinase, EC 2.7.1.107
   1,2-Dianteisopentadecanoyl-sn-glycerol + ATP => ADP + H+ + 1,2-dianteisopentadecanoyl-sn-glycerol 3-phosphate (12-methyl-tetradecanoyl, anteiso-C15)  (cytosol)
   Genes: KNZ77_RS11990 or QAB_RS0214590
   MetaNetX MNXR28714

130. isoheptadecanoyl-Diacylglycerol kinase, EC 2.7.1.107
   1,2-Diisoheptadecanoyl-sn-glycerol + ATP => ADP + H+ + 1,2-diisoheptadecanoyl-sn-glycerol 3-phosphate (15-methyl-hexadecanoyl, iso-C17)  (cytosol)
   Genes: KNZ77_RS11990 or QAB_RS0214590
   MetaNetX MNXR28710

131. isohexadecanoyl-Diacylglycerol kinase, EC 2.7.1.107
   1,2-Diisohexadecanoyl-sn-glycerol + ATP => ADP + H+ + 1,2-diisohexadecanoyl-sn-glycerol 3-phosphate (14-methyl-pentadecanoyl, iso-C16)  (cytosol)
   Genes: QAB_RS0214590 or KNZ77_RS11990
   MetaNetX MNXR28715

132. isopentadecanoyl-Diacylglycerol kinase, EC 2.7.1.107
   1,2-Diisopentadecanoyl-sn-glycerol + ATP => ADP + H+ + 1,2-diisopentadecanoyl-sn-glycerol 3-phosphate (13-methyl-tetradecanoyl, iso-C15)  (cytosol)
   Genes: QAB_RS0214590 or KNZ77_RS11990
   MetaNetX MNXR28713

133. isotetradecanoyl-Diacylglycerol kinase, EC 2.7.1.107
   1,2-Diisotetradecanoyl-sn-glycerol + ATP => ADP + H+ + 1,2-diisotetradecanoyl-sn-glycerol 3-phosphate (12-methyl-tridecanoyl, iso-C14)  (cytosol)
   Genes: KNZ77_RS11990 or QAB_RS0214590
   MetaNetX MNXR28712

134. Lysolecithin 2,3-acylmutase
   2-Acyl-Sn-Glycero-3-Phosphocholine <=> lysophosphatidylcholine  (cytosol)
   Genes: QAB_RS0203010 or WP_009895204.1

135. Lysophospholipase L1 (2-acylglycerophosphoethanolamine, n-C12:0), EC 3.1.1.5
   1-Acyl-sn-glycero-3-phosphoethanolamine (n-C12:0) + H2O => laurate + sn-Glycero-3-phosphoethanolamine + H+  (cytosol)
   Genes: QAB_RS0205075 or QAB_RS0210025
   MetaNetX MNXR94194

136. Glycerophosphodiester phosphodiesterase (Glycerophosphoethanolamine), EC 3.1.4.46
   sn-Glycero-3-phosphoethanolamine + H2O => Ethanolamine + Glycerol 3-phosphate + H+  (cytosol)
   Genes: WP_009896309.1 or QAB_RS0210575 or WP_009896811.1 or QAB_RS0208705
   MetaNetX MNXR2803

137. Lysophospholipase L1 (2-acylglycerophosphoethanolamine, n-C14:0), EC 3.1.1.5
   1-Acyl-sn-glycero-3-phosphoethanolamine (n-C14:0) + H2O => sn-Glycero-3-phosphoethanolamine + H+ + tetradecanoate (n-C14:0)  (cytosol)
   Genes: QAB_RS0205075 or QAB_RS0210025
   MetaNetX MNXR3277

138. Lysophospholipase L1 (2-acylglycerophosphoethanolamine, n-C14:1), EC 3.1.1.5
   1-Acyl-sn-glycero-3-phosphoethanolamine (n-C14:1) + H2O => sn-Glycero-3-phosphoethanolamine + H+ + tetradecenoate (n-C14:1)  (cytosol)
   Genes: QAB_RS0205075 or QAB_RS0210025
   MetaNetX MNXR94195

139. Lysophospholipase L1 (2-acylglycerophosphoethanolamine, n-C16:0), EC 3.1.1.5
   1-Acyl-sn-glycero-3-phosphoethanolamine (n-C16:0) + H2O => sn-Glycero-3-phosphoethanolamine + H+ + Hexadecanoate (n-C16:0)  (cytosol)
   Genes: QAB_RS0205075 or QAB_RS0210025
   MetaNetX MNXR3279

140. Lysophospholipase L1 (2-acylglycerophosphoethanolamine, n-C16:1), EC 3.1.1.5
   1-Acyl-sn-glycero-3-phosphoethanolamine (n-C16:1) + H2O => sn-Glycero-3-phosphoethanolamine + H+ + Hexadecenoate (n-C16:1)  (cytosol)
   Genes: QAB_RS0205075 or QAB_RS0210025
   MetaNetX MNXR94196

141. Lysophospholipase L1 (2-acylglycerophosphoethanolamine, n-C18:0), EC 3.1.1.5
   1-Acyl-sn-glycero-3-phosphoethanolamine (n-C18:0) + H2O => sn-Glycero-3-phosphoethanolamine + H+ + octadecanoate (n-C18:0)  (cytosol)
   Genes: QAB_RS0205075 or QAB_RS0210025
   MetaNetX MNXR80382

142. Lysophospholipase L1 (2-acylglycerophosphoethanolamine, n-C18:1), EC 3.1.1.5
   1-Acyl-sn-glycero-3-phosphoethanolamine (n-C18:1) + H2O => sn-Glycero-3-phosphoethanolamine + H+ + octadecenoate (n-C18:1)  (cytosol)
   Genes: QAB_RS0205075 or QAB_RS0210025
   MetaNetX MNXR80383

143. Lysophospholipase L1 (2-acylglycerophosphoglycerol, n-C12:0), EC 3.1.1.5
   1-Acyl-sn-glycero-3-phosphoglycerol (n-C12:0) + H2O => laurate + Glycerophosphoglycerol + H+  (cytosol)
   Genes: QAB_RS0205075 or QAB_RS0210025
   MetaNetX MNXR94197

144. Glycerophosphodiester phosphodiesterase (Glycerophosphoglycerol), EC 3.1.4.46
   Glycerophosphoglycerol + H2O => Glycerol 3-phosphate + Glycerol + H+  (cytosol)
   Genes: QAB_RS0208705 or WP_009896811.1 or QAB_RS0210575 or WP_009896309.1
   MetaNetX MNXR69183

145. Lysophospholipase L1 (2-acylglycerophosphoglycerol, n-C14:0), EC 3.1.1.5
   1-Acyl-sn-glycero-3-phosphoglycerol (n-C14:0) + H2O => Glycerophosphoglycerol + H+ + tetradecanoate (n-C14:0)  (cytosol)
   Genes: QAB_RS0205075 or QAB_RS0210025
   MetaNetX MNXR94198

146. Lysophospholipase L1 (2-acylglycerophosphoglycerol, n-C14:1), EC 3.1.1.5
   1-Acyl-sn-glycero-3-phosphoglycerol (n-C14:1) + H2O => Glycerophosphoglycerol + H+ + tetradecenoate (n-C14:1)  (cytosol)
   Genes: QAB_RS0205075 or QAB_RS0210025
   MetaNetX MNXR94199

147. Lysophospholipase L1 (2-acylglycerophosphoglycerol, n-C16:0), EC 3.1.1.5
   1-Acyl-sn-glycero-3-phosphoglycerol (n-C16:0) + H2O => Glycerophosphoglycerol + H+ + Hexadecanoate (n-C16:0)  (cytosol)
   Genes: QAB_RS0205075 or QAB_RS0210025
   MetaNetX MNXR94200

148. Lysophospholipase L1 (2-acylglycerophosphoglycerol, n-C16:1), EC 3.1.1.5
   1-Acyl-sn-glycero-3-phosphoglycerol (n-C16:1) + H2O => Glycerophosphoglycerol + H+ + Hexadecenoate (n-C16:1)  (cytosol)
   Genes: QAB_RS0205075 or QAB_RS0210025
   MetaNetX MNXR94201

149. Lysophospholipase L1 (2-acylglycerophosphoglycerol, n-C18:0), EC 3.1.1.5
   1-Acyl-sn-glycero-3-phosphoglycerol (n-C18:0) + H2O => Glycerophosphoglycerol + H+ + octadecanoate (n-C18:0)  (cytosol)
   Genes: QAB_RS0205075 or QAB_RS0210025
   MetaNetX MNXR94202

150. Lysophospholipase L1 (2-acylglycerophosphoglycerol, n-C18:1), EC 3.1.1.5
   1-Acyl-sn-glycero-3-phosphoglycerol (n-C18:1) + H2O => Glycerophosphoglycerol + H+ + octadecenoate (n-C18:1)  (cytosol)
   Genes: QAB_RS0205075 or QAB_RS0210025
   MetaNetX MNXR69346

151. Lysophospholipase L2 (2-acylglycerophosphotidate, n-C12:0), EC 3.1.1.5
   2-dodecanoyl-sn-glycerol 3-phosphate + H2O => laurate + Glycerol 3-phosphate + 2 H+  (cytosol)
   Genes: QAB_RS0205075 or QAB_RS0210025
   MetaNetX MNXR69347

152. Lysophospholipase L2 (2-acylglycerophosphotidate, n-C14:0), EC 3.1.1.5
   2-tetradecanoyl-sn-glycerol 3-phosphate + H2O => Glycerol 3-phosphate + 2 H+ + tetradecanoate (n-C14:0)  (cytosol)
   Genes: QAB_RS0205075 or QAB_RS0210025
   MetaNetX MNXR69348

153. Lysophospholipase L2 (2-acylglycerophosphotidate, n-C14:1), EC 3.1.1.5
   2-tetradec-7-enoyl-sn-glycerol 3-phosphate + H2O => Glycerol 3-phosphate + 2 H+ + tetradecenoate (n-C14:1)  (cytosol)
   Genes: QAB_RS0205075 or QAB_RS0210025
   MetaNetX MNXR69349

154. Lysophospholipase L2 (2-acylglycerophosphotidate, n-C16:0), EC 3.1.1.5
   2-hexadecanoyl-sn-glycerol 3-phosphate + H2O => Glycerol 3-phosphate + 2 H+ + Hexadecanoate (n-C16:0)  (cytosol)
   Genes: QAB_RS0205075 or QAB_RS0210025
   MetaNetX MNXR83224

155. Lysophospholipase L2 (2-acylglycerophosphotidate, n-C16:1), EC 3.1.1.5
   2-hexadec-9-enoyl-sn-glycerol 3-phosphate + H2O => Glycerol 3-phosphate + 2 H+ + Hexadecenoate (n-C16:1)  (cytosol)
   Genes: QAB_RS0205075 or QAB_RS0210025
   MetaNetX MNXR80385

156. Lysophospholipase L2 (2-acylglycerophosphotidate, n-C18:0), EC 3.1.1.5
   2-octadecanoyl-sn-glycerol 3-phosphate + H2O => Glycerol 3-phosphate + 2 H+ + octadecanoate (n-C18:0)  (cytosol)
   Genes: QAB_RS0205075 or QAB_RS0210025
   MetaNetX MNXR83225

157. Lysophospholipase L2 (2-acylglycerophosphotidate, n-C18:1), EC 3.1.1.5
   2-octadec-11-enoyl-sn-glycerol 3-phosphate + H2O => Glycerol 3-phosphate + 2 H+ + octadecenoate (n-C18:1)  (cytosol)
   Genes: QAB_RS0205075 or QAB_RS0210025
   MetaNetX MNXR69352

158. Lysophospholipase L2 (2-acylglycerophosphoethanolamine, n-C12:0), EC 3.1.1.5
   2-Acyl-sn-glycero-3-phosphoethanolamine (n-C12:0) + H2O => laurate + sn-Glycero-3-phosphoethanolamine + H+  (cytosol)
   Genes: QAB_RS0205075 or QAB_RS0210025
   MetaNetX MNXR94217

159. Lysophospholipase L2 (2-acylglycerophosphoethanolamine, n-C14:0), EC 3.1.1.5
   2-Acyl-sn-glycero-3-phosphoethanolamine (n-C14:0) + H2O => sn-Glycero-3-phosphoethanolamine + H+ + tetradecanoate (n-C14:0)  (cytosol)
   Genes: QAB_RS0205075 or QAB_RS0210025
   MetaNetX MNXR3312

160. Lysophospholipase L2 (2-acylglycerophosphoethanolamine, n-C14:1), EC 3.1.1.5
   2-Acyl-sn-glycero-3-phosphoethanolamine (n-C14:1) + H2O => sn-Glycero-3-phosphoethanolamine + H+ + tetradecenoate (n-C14:1)  (cytosol)
   Genes: QAB_RS0205075 or QAB_RS0210025
   MetaNetX MNXR94218

161. Lysophospholipase L2 (2-acylglycerophosphoethanolamine, n-C16:0), EC 3.1.1.5
   2-Acyl-sn-glycero-3-phosphoethanolamine (n-C16:0) + H2O => sn-Glycero-3-phosphoethanolamine + H+ + Hexadecanoate (n-C16:0)  (cytosol)
   Genes: QAB_RS0205075 or QAB_RS0210025
   MetaNetX MNXR69370

162. Lysophospholipase L2 (2-acylglycerophosphoethanolamine, n-C16:1), EC 3.1.1.5
   2-Acyl-sn-glycero-3-phosphoethanolamine (n-C16:1) + H2O => sn-Glycero-3-phosphoethanolamine + H+ + Hexadecenoate (n-C16:1)  (cytosol)
   Genes: QAB_RS0205075 or QAB_RS0210025
   MetaNetX MNXR94219

163. Lysophospholipase L2 (2-acylglycerophosphoethanolamine, n-C18:0), EC 3.1.1.5
   2-Acyl-sn-glycero-3-phosphoethanolamine (n-C18:0) + H2O => sn-Glycero-3-phosphoethanolamine + H+ + octadecanoate (n-C18:0)  (cytosol)
   Genes: QAB_RS0205075 or QAB_RS0210025
   MetaNetX MNXR69371

164. Lysophospholipase L2 (2-acylglycerophosphoethanolamine, n-C18:1), EC 3.1.1.5
   2-Acyl-sn-glycero-3-phosphoethanolamine (n-C18:1) + H2O => sn-Glycero-3-phosphoethanolamine + H+ + octadecenoate (n-C18:1)  (cytosol)
   Genes: QAB_RS0205075 or QAB_RS0210025
   MetaNetX MNXR94220

165. Lysophospholipase L2 (2-acylglycerophosphoglycerol, n-C12:0), EC 3.1.1.5
   2-Acyl-sn-glycero-3-phosphoglycerol (n-C12:0) + H2O => laurate + Glycerophosphoglycerol + H+  (cytosol)
   Genes: QAB_RS0205075 or QAB_RS0210025
   MetaNetX MNXR94221

166. Lysophospholipase L2 (2-acylglycerophosphoglycerol, n-C14:0), EC 3.1.1.5
   2-Acyl-sn-glycero-3-phosphoglycerol (n-C14:0) + H2O => Glycerophosphoglycerol + H+ + tetradecanoate (n-C14:0)  (cytosol)
   Genes: QAB_RS0205075 or QAB_RS0210025
   MetaNetX MNXR94222

167. Lysophospholipase L2 (2-acylglycerophosphoglycerol, n-C14:1), EC 3.1.1.5
   2-Acyl-sn-glycero-3-phosphoglycerol (n-C14:1) + H2O => Glycerophosphoglycerol + H+ + tetradecenoate (n-C14:1)  (cytosol)
   Genes: QAB_RS0205075 or QAB_RS0210025
   MetaNetX MNXR94223

168. Lysophospholipase L2 (2-acylglycerophosphoglycerol, n-C16:0), EC 3.1.1.5
   2-Acyl-sn-glycero-3-phosphoglycerol (n-C16:0) + H2O => Glycerophosphoglycerol + H+ + Hexadecanoate (n-C16:0)  (cytosol)
   Genes: QAB_RS0205075 or QAB_RS0210025
   MetaNetX MNXR94224

169. Lysophospholipase L2 (2-acylglycerophosphoglycerol, n-C16:1), EC 3.1.1.5
   2-Acyl-sn-glycero-3-phosphoglycerol (n-C16:1) + H2O => Glycerophosphoglycerol + H+ + Hexadecenoate (n-C16:1)  (cytosol)
   Genes: QAB_RS0205075 or QAB_RS0210025
   MetaNetX MNXR94225

170. Lysophospholipase L2 (2-acylglycerophosphoglycerol, n-C18:0), EC 3.1.1.5
   2-Acyl-sn-glycero-3-phosphoglycerol (n-C18:0) + H2O => Glycerophosphoglycerol + H+ + octadecanoate (n-C18:0)  (cytosol)
   Genes: QAB_RS0205075 or QAB_RS0210025
   MetaNetX MNXR94226

171. Lysophospholipase L2 (2-acylglycerophosphoglycerol, n-C18:1), EC 3.1.1.5
   2-Acyl-sn-glycero-3-phosphoglycerol (n-C18:1) + H2O => Glycerophosphoglycerol + H+ + octadecenoate (n-C18:1)  (cytosol)
   Genes: QAB_RS0205075 or QAB_RS0210025
   MetaNetX MNXR94227

172. Phosphoethanolamine Cytidyltransferase, EC 2.7.7.14
   CTP + O-phosphonatoethanaminium(1-) + H+ => CDP-ethanolamine(1-) + Diphosphate  (cytosol)
   Genes: QAB_RS0215030
   Rhea 24595; KEGG R02038; MetaNetX MNXR102498

173. Alkyl Acylglycerol Phosphoethanolamine Transferase
   1-alkyl 2-acylglycerol + CDP-ethanolamine(1-) + H+ => 1-alkyl 2-acylglycerol 3-phosphoethanolamine + CMP + H2O  (cytosol)
   Genes: QAB_RS0215720 or WP_021359537.1

174. S-Adenosyl-L-Methionine:Ethanolamine-Phosphate N-Methyltransferase, EC 2.1.1.103
   S-Adenosyl-L-methionine + O-phosphonatoethanaminium(1-) <=> N-methylethanolaminium phosphate(1-) + S-Adenosyl-L-homocysteine + H+  (cytosol)
   Genes: cobA
   KEGG R02037; MetaNetX MNXR105345

175. CTP:N-methylethanolamine-phosphate cytidylyltransferase
   N-methylethanolaminium phosphate(1-) + CTP + H+ <=> CDP-N-methylethanolamine + Diphosphate  (cytosol)
   Genes: QAB_RS0202630 or ispD

Subsystem: Glycerophospholipid metabolism